One subsystem of Gut microbiome atlas model msp_1634, a genome-scale metabolic model of Slackia piriformis (metagenomic species pangenome msp_1634): 3 reactions.
The model file names no subsystems; reactions are grouped by the subsystem or pathway that their identifiers have in BiGG, VMH, KEGG or MetaCyc, so a group may be only a fragment of its pathway.

1. L-Glutamate racemase, EC 5.1.1.3
   L-Glutamate <=> D-Glutamate  (cytosol)

2. UDP-N-acetylmuramoyl-L-alanine:D-glutamate ligase(ADP-forming), EC 6.3.2.9
   ATP + D-Glutamate + UDP-N-acetylmuramoyl-L-alanine => ADP + Phosphate + H+ + UDP-N-acetylmuramoyl-L-alanyl-D-glutamate  (cytosol)

3. UDP-N-acetylmuramate:L-alanine ligase (ADP-forming), EC 6.3.2.8
   ATP + L-Alanine + UDP-MurNAc => ADP + Phosphate + H+ + UDP-N-acetylmuramoyl-L-alanine  (cytosol)

Subsystem: D-Glutamine and D-glutamate metabolism